Pathway: Microbial metabolism in diverse environments - Yersinia pestis D182038 (part 2 of 2)
KEGG pathway ypx01120
Organism: Yersinia pestis D182038 (Prokaryotes > Bacteria > Enterobacteria > Yersinia)
Genes are placed on KEGG's reference pathway by orthology. The organism may not use every step.

## Further reactions
3-Phospho-D-glycerate <=> 3-Phosphonooxypyruvate. 3-Phospho-D-glycerate + NAD+ <=> 3-Phosphonooxypyruvate + NADH + H+ (R01513, EC 1.1.1.95). Catalysed by D-3-phosphoglycerate dehydrogenase / 2-oxoglutarate reductase: serA (YPD8_0762), YPD8_1007.
Glycerone phosphate <=> Methylglyoxal. Glycerone phosphate <=> Methylglyoxal + Orthophosphate (R01016, EC 4.2.3.3). Catalysed by methylglyoxal synthase: mgsA (YPD8_1267).
D-Ribose 5-phosphate <=> 5-Phospho-alpha-D-ribose 1-diphosphate. ATP + D-Ribose 5-phosphate <=> AMP + 5-Phospho-alpha-D-ribose 1-diphosphate (R01049, EC 2.7.6.1). Catalysed by ribose-phosphate pyrophosphokinase: prsA (YPD8_1772).
L-Lysine <=> N6-Hydroxy-L-lysine. L-Lysine + Oxygen + NADPH + H+ <=> N6-Hydroxy-L-lysine + NADP+ + H2O (R00448, EC 1.14.13.59). Catalysed by lysine N6-hydroxylase: iucD (YPD8_0700).
N6-Hydroxy-L-lysine <=> N6-Acetyl-N6-hydroxy-L-lysine. Acetyl-CoA + N6-Hydroxy-L-lysine <=> CoA + N6-Acetyl-N6-hydroxy-L-lysine (R03168, EC 2.3.1.102). Catalysed by acetyl CoA:N6-hydroxylysine acetyl transferase: iucB (YPD8_0702).
N6-Acetyl-N6-hydroxy-L-lysine <=> N2-Citryl-N6-acetyl-N6-hydroxy-L-lysine. Citrate + N6-Acetyl-N6-hydroxy-L-lysine + ATP <=> N2-Citryl-N6-acetyl-N6-hydroxy-L-lysine + AMP + Diphosphate (R10090, EC 6.3.2.38). Catalysed by N2-citryl-N6-acetyl-N6-hydroxylysine synthase: iucA2 (YPD8_0703), iucA1 (YPD8_0704).
N2-Citryl-N6-acetyl-N6-hydroxy-L-lysine <=> Aerobactin. N2-Citryl-N6-acetyl-N6-hydroxy-L-lysine + N6-Acetyl-N6-hydroxy-L-lysine + ATP <=> Aerobactin + AMP + Diphosphate (R10091, EC 6.3.2.39). Catalysed by aerobactin synthase: iucC (YPD8_0701).
L-Serine <=> O-Acetyl-L-serine. L-Serine + Acetyl-CoA <=> O-Acetyl-L-serine + CoA (R00586, EC 2.3.1.30). Catalysed by serine O-acetyltransferase: cysE (YPD8_0066).
Hydrogen sulfide + O-Acetyl-L-serine <=> Acetate + L-Cysteine. O-Acetyl-L-serine + Hydrogen sulfide <=> L-Cysteine + Acetate (R00897, EC 2.5.1.47). Catalysed by cysteine synthase: cysK (YPD8_2616), YPD8_2748, YPD8_3542.
L-Serine <=> 5,10-Methylenetetrahydromethanopterin. L-Serine + 5,6,7,8-Tetrahydromethanopterin <=> 5,10-Methylenetetrahydromethanopterin + Glycine + H2O (R09099, EC 2.1.2.1). Catalysed by glycine hydroxymethyltransferase: glyA.
2-Phospho-D-glycerate <=> 3-Phospho-D-glycerate (R01518, EC 5.4.2.11, 5.4.2.12). Catalysed by 2,3-bisphosphoglycerate-dependent phosphoglycerate mutase: gpmA (YPD8_1141); 2,3-bisphosphoglycerate-independent phosphoglycerate mutase: YPD8_0062; 2,3-bisphosphoglycerate-dependent phosphoglycerate mutase: gpmB (YPD8_0395).
4-Hydroxybenzoate <=> Phenol. 4-Hydroxybenzoate <=> Phenol + CO2 (R01238, EC 4.1.1.61). Catalysed by flavin prenyltransferase: ubiX (YPD8_2512).
Formate <=> CO2. Formate + NAD+ <=> H+ + CO2 + NADH (R00519, EC 1.17.1.9). Catalysed by formate dehydrogenase major subunit: YPD8_3578, YPD8_3579; formate dehydrogenase iron-sulfur subunit: fdoH (YPD8_3577); formate dehydrogenase subunit gamma: fdoI (YPD8_3576).
S-(Hydroxymethyl)glutathione <=> S-Formylglutathione. S-(Hydroxymethyl)glutathione + NAD+ <=> S-Formylglutathione + NADH + H+ (R06983, EC 1.1.1.284). Catalysed by S-(hydroxymethyl)glutathione dehydrogenase / alcohol dehydrogenase: adhC (YPD8_1613).
S-Formylglutathione <=> Formate. S-Formylglutathione + H2O <=> Formate + Glutathione (R00527, EC 3.1.2.12). Catalysed by S-formylglutathione hydrolase: YPD8_1614.
Formaldehyde <=> 5,10-Methylenetetrahydromethanopterin. 5,6,7,8-Tetrahydromethanopterin + Formaldehyde <=> 5,10-Methylenetetrahydromethanopterin + H2O (R08058, EC 4.2.1.147). Catalysed by 5,6,7,8-tetrahydromethanopterin hydro-lyase: YPD8_2236.
D-Gluconic acid <=> 6-Phospho-D-gluconate. ATP + D-Gluconic acid <=> ADP + 6-Phospho-D-gluconate (R01737, EC 2.7.1.12). Catalysed by gluconokinase: idnK (YPD8_2166), YPD8_3479.
D-Gluconic acid <=> 2-Keto-D-gluconic acid. D-Gluconic acid + NADP+ <=> 2-Keto-D-gluconic acid + NADPH + H+ (R01739, EC 1.1.1.215). Catalysed by glyoxylate/hydroxypyruvate/2-ketogluconate reductase: YPD8_3596.
2-Dehydro-3-deoxy-D-gluconate <=> (4S)-4,6-Dihydroxy-2,5-dioxohexanoate. 2-Dehydro-3-deoxy-D-gluconate + NAD+ <=> (4S)-4,6-Dihydroxy-2,5-dioxohexanoate + NADH + H+ (R01542, EC 1.1.1.127). Catalysed by 2-dehydro-3-deoxy-D-gluconate 5-dehydrogenase: kduD2 (YPD8_0827), kduD1 (YPD8_2018).
L-Aspartate 4-semialdehyde <=> (2S,4S)-4-Hydroxy-2,3,4,5-tetrahydrodipicolinate. L-Aspartate 4-semialdehyde + Pyruvate <=> (2S,4S)-4-Hydroxy-2,3,4,5-tetrahydrodipicolinate + H2O (R10147, EC 4.3.3.7). Catalysed by 4-hydroxy-tetrahydrodipicolinate synthase: dapA (YPD8_2678).
L-2,4-Diaminobutanoate <=> 1,3-Diaminopropane. L-2,4-Diaminobutanoate <=> 1,3-Diaminopropane + CO2 (R07650, EC 4.1.1.86). Catalysed by L-2,4-diaminobutyrate decarboxylase: YPD8_1588.
2-Oxohept-3-enedioate <=> 2,4-Dihydroxyhept-2-enedioate. 2-Oxohept-3-enedioate + H2O <=> 2,4-Dihydroxyhept-2-enedioate (R04132, EC 4.2.1.-). Catalysed by 2-oxo-hept-3-ene-1,7-dioate hydratase: hpaH (YPD8_1990).
3-Hydroxypimeloyl-CoA <=> 3-Oxopimeloyl-CoA. 3-Hydroxypimeloyl-CoA + NAD+ <=> 3-Oxopimeloyl-CoA + NADH + H+ (R05305, EC 1.1.1.35). Catalysed by 3-hydroxyacyl-CoA dehydrogenase / enoyl-CoA hydratase / 3-hydroxybutyryl-CoA epimerase: faoA; 3-hydroxyacyl-CoA dehydrogenase / enoyl-CoA hydratase / 3-hydroxybutyryl-CoA epimerase / enoyl-CoA isomerase: fadB.
3-Oxopimeloyl-CoA <=> Glutaryl-CoA. 3-Oxopimeloyl-CoA + CoA <=> Glutaryl-CoA + Acetyl-CoA (R05586, EC 2.3.1.16). Catalysed by acetyl-CoA acyltransferase: YPD8_2538, fadA.
(S)-Allantoin <=> Allantoate. (S)-Allantoin + H2O <=> Allantoate (R02425, EC 3.5.2.5). Catalysed by allantoinase: YPD8_2311.
Urea <=> HCO3- + Ammonia. Urea + 2 H2O <=> HCO3- + 2 Ammonia (R13420, EC 3.5.1.5). Catalysed by urease subunit alpha: YPD8_2330; urease subunit beta: ureB (YPD8_2329); urease subunit gamma: ureA (YPD8_2328).
Ammonia <=> L-Glutamine. ATP + L-Glutamate + Ammonia <=> ADP + Orthophosphate + L-Glutamine (R00253, EC 6.3.1.2). Catalysed by glutamine synthetase: glnA (YPD8_0025).
Allantoate <=> (S)-Ureidoglycine. Allantoate + H2O <=> (S)-Ureidoglycine + Ammonia + CO2 (R02423, EC 3.5.3.9). Catalysed by allantoate deiminase: YPD8_2837.
Dimethyl sulfide <=> Dimethyl sulfoxide. Dimethyl sulfide + Menaquinone + H2O <=> Dimethyl sulfoxide + Menaquinol (R09501, EC 1.8.5.3). Catalysed by anaerobic dimethyl sulfoxide reductase subunit A: dmsA (YPD8_2591), dmsA (YPD8_2912); anaerobic dimethyl sulfoxide reductase subunit B: dmsB (YPD8_2592), dmsB (YPD8_2911); anaerobic dimethyl sulfoxide reductase subunit C: dmsC (YPD8_2593), dmsC (YPD8_2910).
3'-Phosphoadenylyl sulfate <=> Adenylyl sulfate. 3'-Phosphoadenylyl sulfate + H2O <=> Adenylyl sulfate + Orthophosphate (R00508, EC 3.1.3.7). Catalysed by 3'(2'), 5'-bisphosphate nucleotidase: cysQ (YPD8_3102).
O-Succinyl-L-homoserine + Hydrogen sulfide <=> L-Homocysteine + Succinate (R01288, EC 2.5.1.48). Catalysed by cystathionine gamma-synthase: YPD8_0101.
Thiosulfate <=> Sulfite. Thiosulfate + Cyanide ion <=> Sulfite + Thiocyanate (R01931, EC 2.8.1.1). Catalysed by thiosulfate/3-mercaptopyruvate sulfurtransferase: YPD8_1085; thiosulfate sulfurtransferase: YPD8_0108.
Parapyruvate <=> Pyruvate. Parapyruvate <=> 2 Pyruvate (R00008, EC 4.1.3.17). Catalysed by 4-hydroxy-4-methyl-2-oxoglutarate aldolase: YPD8_0078.
D-Glucose 1-phosphate <=> UDP-glucose. UTP + D-Glucose 1-phosphate <=> Diphosphate + UDP-glucose (R00289, EC 2.7.7.9). Catalysed by UTP--glucose-1-phosphate uridylyltransferase: galF (YPD8_1576), galU (YPD8_1577).
UDP-glucose <=> UDP-glucuronate. UDP-glucose + H2O + 2 NAD+ <=> UDP-glucuronate + 2 NADH + 2 H+ (R00286, EC 1.1.1.22). Catalysed by UDPglucose 6-dehydrogenase: YPD8_1637.
4-Carboxy-4-hydroxy-2-oxoadipate <=> Pyruvate + Oxaloacetate. 4-Carboxy-4-hydroxy-2-oxoadipate <=> Oxaloacetate + Pyruvate (R00350, EC 4.1.3.17). Catalysed by 4-hydroxy-4-methyl-2-oxoglutarate aldolase: YPD8_0078.
O-Phospho-L-serine <=> L-Serine. O-Phospho-L-serine + H2O <=> L-Serine + Orthophosphate (R00582, EC 3.1.3.3). Catalysed by phosphoserine phosphatase: serB (YPD8_0382).
(R)-Lactate <=> Pyruvate. (R)-Lactate + NAD+ <=> Pyruvate + NADH + H+ (R00704, EC 1.1.1.28). Catalysed by D-lactate dehydrogenase (quinone): YPD8_1101; D-lactate dehydrogenase: ldhA (YPD8_1429).
Ethanol <=> Acetaldehyde. Ethanol + NAD+ <=> Acetaldehyde + NADH + H+ (R00754, EC 1.1.1.1). Catalysed by S-(hydroxymethyl)glutathione dehydrogenase / alcohol dehydrogenase: adhC; acetaldehyde dehydrogenase / alcohol dehydrogenase: adhE.
D-Fructose 1-phosphate <=> Glycerone phosphate. D-Fructose 1-phosphate <=> Glycerone phosphate + D-Glyceraldehyde (R02568, EC 4.1.2.13). Catalysed by fructose-bisphosphate aldolase, class II: fbaA, YPD8_3485.
D-Glucose 1-phosphate <=> alpha-D-Glucose. D-Glucose 1-phosphate + H2O <=> alpha-D-Glucose + Orthophosphate (R00947, EC 3.1.3.10). Catalysed by glucose-1-phosphatase: YPD8_0027.
alpha-D-Glucose <=> beta-D-Glucose (R01602, EC 5.1.3.3). Catalysed by aldose 1-epimerase: YPD8_1139.
beta-D-Glucose <=> beta-D-Glucose 6-phosphate. ATP + beta-D-Glucose <=> ADP + beta-D-Glucose 6-phosphate (R01600, EC 2.7.1.2). Catalysed by glucokinase: glk (YPD8_2603).
alpha-D-Glucose <=> alpha-D-Glucose 6-phosphate. ATP + alpha-D-Glucose <=> ADP + alpha-D-Glucose 6-phosphate (R01786, EC 2.7.1.2). Catalysed by glucokinase: glk.
D-Glucose 1-phosphate <=> alpha-D-Glucose 6-phosphate (R00959, EC 5.4.2.2). Catalysed by phosphoglucomutase: pgm (YPD8_2347).
Butanal <=> Butanoyl-CoA. Butanal + CoA + NAD+ <=> Butanoyl-CoA + NADH + H+ (R01172, EC 1.2.1.10). Catalysed by acetaldehyde dehydrogenase / alcohol dehydrogenase: adhE.
Butanoyl-CoA <=> Crotonoyl-CoA. Butanoyl-CoA + NAD+ <=> Crotonoyl-CoA + NADH + H+ (R01171, EC 1.3.1.44). Catalysed by enoyl-[acyl-carrier protein] reductase / trans-2-enoyl-CoA reductase (NAD+): YPD8_3618.
myo-Inositol <=> 2,4,6/3,5-Pentahydroxycyclohexanone. myo-Inositol + NAD+ <=> 2,4,6/3,5-Pentahydroxycyclohexanone + NADH + H+ (R01183, EC 1.1.1.18). Catalysed by myo-inositol 2-dehydrogenase / D-chiro-inositol 1-dehydrogenase: YPD8_2255.
2,4,6/3,5-Pentahydroxycyclohexanone <=> 3D-3,5/4-Trihydroxycyclohexane-1,2-dione. 2,4,6/3,5-Pentahydroxycyclohexanone <=> 3D-3,5/4-Trihydroxycyclohexane-1,2-dione + H2O (R02782, EC 4.2.1.44). Catalysed by inosose dehydratase: YPD8_2263.
3D-3,5/4-Trihydroxycyclohexane-1,2-dione <=> 5-Deoxy-D-glucuronate. 3D-3,5/4-Trihydroxycyclohexane-1,2-dione + H2O <=> 5-Deoxy-D-glucuronate (R08603, EC 3.7.1.22). Catalysed by 3D-(3,5/4)-trihydroxycyclohexane-1,2-dione acylhydrolase (decyclizing): YPD8_2254.
5-Deoxy-D-glucuronate <=> 2-Deoxy-5-keto-D-gluconic acid (R08503, EC 5.3.1.30). Catalysed by 5-deoxy-glucuronate isomerase: YPD8_2264.
2-Deoxy-5-keto-D-gluconic acid <=> 2-Deoxy-5-keto-D-gluconic acid 6-phosphate. 2-Deoxy-5-keto-D-gluconic acid + ATP <=> 2-Deoxy-5-keto-D-gluconic acid 6-phosphate + ADP (R05661, EC 2.7.1.92). Catalysed by 5-dehydro-2-deoxygluconokinase: rbsK2 (YPD8_2262).
D-Glucuronate <=> D-Fructuronate (R01482, EC 5.3.1.12). Catalysed by glucuronate isomerase: uxaC.
Pyridoxamine <=> Pyridoxal. Pyridoxamine + H2O + Oxygen <=> Pyridoxal + Ammonia + Hydrogen peroxide (R01710, EC 1.4.3.5). Catalysed by pyridoxamine 5'-phosphate oxidase: pdxH (YPD8_1466).
Pyridoxine <=> Pyridoxal. Pyridoxine + Oxygen <=> Pyridoxal + Hydrogen peroxide (R01711, EC 1.4.3.5). Catalysed by pyridoxamine 5'-phosphate oxidase: pdxH.
L-Homoserine <=> O-Phospho-L-homoserine. ATP + L-Homoserine <=> ADP + O-Phospho-L-homoserine (R01771, EC 2.7.1.39). Catalysed by homoserine kinase: thrB (YPD8_0400).
O-Phospho-L-homoserine <=> L-Threonine. O-Phospho-L-homoserine + H2O <=> L-Threonine + Orthophosphate (R01466, EC 4.2.3.1). Catalysed by threonine synthase: thrC (YPD8_0401).
L-Threonine <=> Glycine. L-Threonine <=> Glycine + Acetaldehyde (R00751, EC 4.1.2.48). Catalysed by threonine aldolase: ltaA (YPD8_0943).
L-Homoserine <=> L-Aspartate 4-semialdehyde. L-Homoserine + NAD+ <=> L-Aspartate 4-semialdehyde + NADH + H+ (R01773, EC 1.1.1.3). Catalysed by bifunctional aspartokinase / homoserine dehydrogenase 1: YPD8_0399; bifunctional aspartokinase / homoserine dehydrogenase 2: metL.
L-Homoserine <=> L-Aspartate 4-semialdehyde. L-Homoserine + NADP+ <=> L-Aspartate 4-semialdehyde + NADPH + H+ (R01775, EC 1.1.1.3). Catalysed by bifunctional aspartokinase / homoserine dehydrogenase 1: YPD8_0399; bifunctional aspartokinase / homoserine dehydrogenase 2: metL.
L-Homoserine <=> O-Succinyl-L-homoserine. Succinyl-CoA + L-Homoserine <=> CoA + O-Succinyl-L-homoserine (R01777, EC 2.3.1.46). Catalysed by homoserine O-succinyltransferase/O-acetyltransferase: metA (YPD8_3280).
Pectin <=> Pectate. Pectin + n H2O <=> n Methanol + Pectate (R02362, EC 3.1.1.11). Catalysed by pectinesterase: YPD8_0366.
Pectate <=> 4-(4-Deoxy-alpha-D-gluc-4-enuronosyl)-D-galacturonate. Pectate <=> 4-(4-Deoxy-alpha-D-gluc-4-enuronosyl)-D-galacturonate + Pectate (R02361, EC 4.2.2.2, 4.2.2.9). Catalysed by pectate lyase: pelY (YPD8_3520); pectate disaccharide-lyase: pelW (YPD8_2019).
4-(4-Deoxy-alpha-D-gluc-4-enuronosyl)-D-galacturonate <=> 5-Dehydro-4-deoxy-D-glucuronate. 4-(4-Deoxy-alpha-D-gluc-4-enuronosyl)-D-galacturonate <=> 2 5-Dehydro-4-deoxy-D-glucuronate (R04382, EC 4.2.2.6). Catalysed by oligogalacturonide lyase: ogl (YPD8_2029).
L-Rhamnose <=> L-Rhamnulose (R02437, EC 5.3.1.14). Catalysed by L-rhamnose isomerase: rhaA (YPD8_0290).
L-Rhamnulose <=> L-Rhamnulose 1-phosphate. ATP + L-Rhamnulose <=> ADP + L-Rhamnulose 1-phosphate (R03014, EC 2.7.1.5). Catalysed by rhamnulokinase: rhaB (YPD8_0291).
L-Rhamnulose 1-phosphate <=> (S)-Lactaldehyde + Glycerone phosphate. L-Rhamnulose 1-phosphate <=> Glycerone phosphate + (S)-Lactaldehyde (R02263, EC 4.1.2.19). Catalysed by rhamnulose-1-phosphate aldolase: rhaD (YPD8_0289).
2,4-Diketo-3-deoxy-L-fuconate <=> (S)-Lactate. 2,4-Diketo-3-deoxy-L-fuconate + H2O <=> (S)-Lactate + Pyruvate (R10691, EC 3.7.1.26). Catalysed by 2,4-didehydro-3-deoxy-L-rhamnonate hydrolase: YPD8_1551.
D-Mannonate <=> D-Fructuronate. D-Mannonate + NAD+ <=> D-Fructuronate + NADH + H+ (R02454, EC 1.1.1.57). Catalysed by fructuronate reductase: YPD8_1012.
4-Hydroxyphenylacetate <=> 3,4-Dihydroxyphenylacetate. 4-Hydroxyphenylacetate + Oxygen + NADH + H+ <=> 3,4-Dihydroxyphenylacetate + NAD+ + H2O (R02698, EC 1.14.14.9). Catalysed by 4-hydroxyphenylacetate 3-monooxygenase: hpaB (YPD8_1987); flavin reductase (NADH): hpaC (YPD8_1986).
N-Succinyl-LL-2,6-diaminoheptanedioate <=> LL-2,6-Diaminoheptanedioate. N-Succinyl-LL-2,6-diaminoheptanedioate + H2O <=> Succinate + LL-2,6-Diaminoheptanedioate (R02734, EC 3.5.1.18). Catalysed by succinyl-diaminopimelate desuccinylase: dapE (YPD8_2670).
LL-2,6-Diaminoheptanedioate <=> meso-2,6-Diaminoheptanedioate (R02735, EC 5.1.1.7). Catalysed by diaminopimelate epimerase: dapF (YPD8_3392).
meso-2,6-Diaminoheptanedioate <=> L-Lysine. meso-2,6-Diaminoheptanedioate <=> L-Lysine + CO2 (R00451, EC 4.1.1.20). Catalysed by diaminopimelate decarboxylase: lysA (YPD8_0866).
Oxamate + Carbamoyl phosphate <=> Oxalureate. Carbamoyl phosphate + Oxamate <=> Orthophosphate + Oxalureate (R02937, EC 2.1.3.5). Catalysed by oxamate carbamoyltransferase: YPD8_2847.
D-Fructose <=> D-Fructose 1-phosphate. Protein N(pi)-phospho-L-histidine + D-Fructose <=> Protein histidine + D-Fructose 1-phosphate (R03232, EC 2.7.1.202). Catalysed by fructose PTS system EIIA component: fruB (YPD8_0998); fructose PTS system EIIBC or EIIC component: YPD8_0996.
2-Carboxy-2,5-dihydro-5-oxofuran-2-acetate <=> 2-Oxo-2,3-dihydrofuran-5-acetate. 2-Carboxy-2,5-dihydro-5-oxofuran-2-acetate <=> 2-Oxo-2,3-dihydrofuran-5-acetate + CO2 (R03470, EC 4.1.1.44). Catalysed by 4-carboxymuconolactone decarboxylase: YPD8_1785, YPD8_3202.
D-Allose 6-phosphate <=> D-Allulose 6-phosphate (R09030, EC 5.3.1.6). Catalysed by ribose 5-phosphate isomerase B: rpiB.
7-Methyl-3-oxo-6-octenoyl-CoA <=> 5-Methylhex-4-enoyl-CoA + Acetyl-CoA. 7-Methyl-3-oxo-6-octenoyl-CoA + CoA <=> 5-Methylhex-4-enoyl-CoA + Acetyl-CoA (R08091, EC 2.3.1.16). Catalysed by acetyl-CoA acyltransferase: YPD8_2538, fadA.
(2E)-5-Methylhexa-2,4-dienoyl-CoA <=> 3-Hydroxy-5-methylhex-4-enoyl-CoA. (2E)-5-Methylhexa-2,4-dienoyl-CoA + H2O <=> 3-Hydroxy-5-methylhex-4-enoyl-CoA (R08093, EC 4.2.1.17). Catalysed by 3-hydroxyacyl-CoA dehydrogenase / enoyl-CoA hydratase / 3-hydroxybutyryl-CoA epimerase: faoA; 3-hydroxyacyl-CoA dehydrogenase / enoyl-CoA hydratase / 3-hydroxybutyryl-CoA epimerase / enoyl-CoA isomerase: fadB.
3-Hydroxy-5-methylhex-4-enoyl-CoA <=> 5-Methyl-3-oxo-4-hexenoyl-CoA. 3-Hydroxy-5-methylhex-4-enoyl-CoA + NAD+ <=> 5-Methyl-3-oxo-4-hexenoyl-CoA + NADH + H+ (R08094, EC 1.1.1.35). Catalysed by 3-hydroxyacyl-CoA dehydrogenase / enoyl-CoA hydratase / 3-hydroxybutyryl-CoA epimerase: faoA; 3-hydroxyacyl-CoA dehydrogenase / enoyl-CoA hydratase / 3-hydroxybutyryl-CoA epimerase / enoyl-CoA isomerase: fadB.
5-Methyl-3-oxo-4-hexenoyl-CoA <=> 3-Methylcrotonyl-CoA. 5-Methyl-3-oxo-4-hexenoyl-CoA + CoA <=> 3-Methylcrotonyl-CoA + Acetyl-CoA (R08095, EC 2.3.1.16). Catalysed by acetyl-CoA acyltransferase: YPD8_2538, fadA.
O-Phospho-L-serine <=> 3-Phosphonooxypyruvate. O-Phospho-L-serine + 2-Oxoglutarate <=> 3-Phosphonooxypyruvate + L-Glutamate (R04173, EC 2.6.1.52). Catalysed by phosphoserine aminotransferase: YPD8_0913.
2,3,4,5-Tetrahydrodipicolinate <=> (2S,4S)-4-Hydroxy-2,3,4,5-tetrahydrodipicolinate. 2,3,4,5-Tetrahydrodipicolinate + NAD+ + H2O <=> (2S,4S)-4-Hydroxy-2,3,4,5-tetrahydrodipicolinate + NADH + H+ (R04198, EC 1.17.1.8). Catalysed by 4-hydroxy-tetrahydrodipicolinate reductase: dapB (YPD8_0419).
2,3,4,5-Tetrahydrodipicolinate <=> (2S,4S)-4-Hydroxy-2,3,4,5-tetrahydrodipicolinate. 2,3,4,5-Tetrahydrodipicolinate + NADP+ + H2O <=> (2S,4S)-4-Hydroxy-2,3,4,5-tetrahydrodipicolinate + NADPH + H+ (R04199, EC 1.17.1.8). Catalysed by 4-hydroxy-tetrahydrodipicolinate reductase: dapB.
Protoanemonin <=> cis-Acetylacrylate. Protoanemonin + H2O <=> cis-Acetylacrylate (R05510, EC 3.1.1.45). Catalysed by carboxymethylenebutenolidase: YPD8_3336.
2,3,4,5-Tetrahydrodipicolinate <=> N-Succinyl-2-L-amino-6-oxoheptanedioate. Succinyl-CoA + 2,3,4,5-Tetrahydrodipicolinate + H2O <=> CoA + N-Succinyl-2-L-amino-6-oxoheptanedioate (R04365, EC 2.3.1.117). Catalysed by 2,3,4,5-tetrahydropyridine-2,6-dicarboxylate N-succinyltransferase: dapD (YPD8_1208).
N-Succinyl-LL-2,6-diaminoheptanedioate <=> N-Succinyl-2-L-amino-6-oxoheptanedioate. N-Succinyl-LL-2,6-diaminoheptanedioate + 2-Oxoglutarate <=> N-Succinyl-2-L-amino-6-oxoheptanedioate + L-Glutamate (R04475, EC 2.6.1.17). Catalysed by acetylornithine/N-succinyldiaminopimelate aminotransferase: YPD8_0157.
cis-4-Carboxymethylenebut-2-en-4-olide <=> 2-Maleylacetate. cis-4-Carboxymethylenebut-2-en-4-olide + H2O <=> 2-Maleylacetate (R03893, EC 3.1.1.45). Catalysed by carboxymethylenebutenolidase: YPD8_3336.
trans-3-Chloro-2-propene-1-ol <=> trans-3-Chloroallyl aldehyde. trans-3-Chloro-2-propene-1-ol + NAD+ <=> trans-3-Chloroallyl aldehyde + NADH + H+ (R05233, EC 1.1.1.1). Catalysed by S-(hydroxymethyl)glutathione dehydrogenase / alcohol dehydrogenase: adhC; acetaldehyde dehydrogenase / alcohol dehydrogenase: adhE.
cis-3-Chloro-2-propene-1-ol <=> cis-3-Chloroallyl aldehyde. cis-3-Chloro-2-propene-1-ol + NAD+ <=> cis-3-Chloroallyl aldehyde + NADH + H+ (R05234, EC 1.1.1.1). Catalysed by S-(hydroxymethyl)glutathione dehydrogenase / alcohol dehydrogenase: adhC; acetaldehyde dehydrogenase / alcohol dehydrogenase: adhE.
Benzoylacetyl-CoA <=> Benzoyl-CoA. Benzoylacetyl-CoA + CoA <=> Benzoyl-CoA + Acetyl-CoA (R05506, EC 2.3.1.16). Catalysed by acetyl-CoA acyltransferase: YPD8_2538, fadA.
cis-2-Chloro-4-carboxymethylenebut-2-en-1,4-olide <=> 2-Chloromaleylacetate. cis-2-Chloro-4-carboxymethylenebut-2-en-1,4-olide + H2O <=> 2-Chloromaleylacetate (R05511, EC 3.1.1.45). Catalysed by carboxymethylenebutenolidase: YPD8_3336.
trans-4-Carboxymethylenebut-2-en-4-olide <=> 2-Maleylacetate. trans-4-Carboxymethylenebut-2-en-4-olide + H2O <=> 2-Maleylacetate (R06838, EC 3.1.1.45). Catalysed by carboxymethylenebutenolidase: YPD8_3336.
D-Mannonate <=> 2-Dehydro-3-deoxy-D-gluconate. D-Mannonate <=> 2-Dehydro-3-deoxy-D-gluconate + H2O (R05606, EC 4.2.1.8). Catalysed by mannonate dehydratase: uxuA (YPD8_1011).
2,5-Dichloro-carboxymethylenebut-2-en-4-olide <=> 2,5-Dichloro-4-oxohex-2-enedioate. 2,5-Dichloro-carboxymethylenebut-2-en-4-olide + H2O <=> 2,5-Dichloro-4-oxohex-2-enedioate (R06835, EC 3.1.1.45). Catalysed by carboxymethylenebutenolidase: YPD8_3336.
1-Hydroxymethylnaphthalene <=> 1-Naphthaldehyde. 1-Hydroxymethylnaphthalene + NAD+ <=> 1-Naphthaldehyde + NADH + H+ (R06917, EC 1.1.1.1). Catalysed by S-(hydroxymethyl)glutathione dehydrogenase / alcohol dehydrogenase: adhC; acetaldehyde dehydrogenase / alcohol dehydrogenase: adhE.
(2-Naphthyl)methanol <=> 2-Naphthaldehyde. (2-Naphthyl)methanol + NAD+ <=> 2-Naphthaldehyde + NADH + H+ (R06927, EC 1.1.1.1). Catalysed by S-(hydroxymethyl)glutathione dehydrogenase / alcohol dehydrogenase: adhC; acetaldehyde dehydrogenase / alcohol dehydrogenase: adhE.
Trinitrotoluene <=> 4-Hydroxylamino-2,6-dinitrotoluene. Trinitrotoluene + 2 NADPH + 2 H+ <=> 4-Hydroxylamino-2,6-dinitrotoluene + 2 NADP+ + H2O (R08014, EC 1.-.-.-). Catalysed by N-ethylmaleimide reductase: YPD8_1474.
Trinitrotoluene <=> 4-Hydroxylamino-2,6-dinitrotoluene. Trinitrotoluene + 2 NADH + 2 H+ <=> 4-Hydroxylamino-2,6-dinitrotoluene + 2 NAD+ + H2O (R08017, EC 1.-.-.-). Catalysed by N-ethylmaleimide reductase: YPD8_1474.
Trinitrotoluene <=> 2-Hydroxylamino-4,6-dinitrotoluene. Trinitrotoluene + 2 NADH + 2 H+ <=> 2-Hydroxylamino-4,6-dinitrotoluene + 2 NAD+ + H2O (R08042, EC 1.-.-.-). Catalysed by N-ethylmaleimide reductase: YPD8_1474.
5-Fluoromuconolactone <=> 2-Maleylacetate. 5-Fluoromuconolactone + H2O <=> 2-Maleylacetate + Hydrofluoric acid (R08120, EC 3.1.1.45). Catalysed by carboxymethylenebutenolidase: YPD8_3336.
4-Fluoromuconolactone <=> 2-Maleylacetate. 4-Fluoromuconolactone + H2O <=> 2-Maleylacetate + Hydrofluoric acid (R08121, EC 3.1.1.45). Catalysed by carboxymethylenebutenolidase: YPD8_3336.
L-Fuconate <=> 2-Dehydro-3-deoxy-L-fuconate. L-Fuconate <=> 2-Dehydro-3-deoxy-L-fuconate + H2O (R03688, EC 4.2.1.68). Catalysed by L-fuconate dehydratase: YPD8_1550.
2-Dehydro-3-deoxy-L-fuconate <=> 2,4-Diketo-3-deoxy-L-fuconate. 2-Dehydro-3-deoxy-L-fuconate + NAD+ <=> 2,4-Diketo-3-deoxy-L-fuconate + NADH + H+ (R10690, EC 1.1.1.434). Catalysed by 2-dehydro-3-deoxy-L-fuconate 4-dehydrogenase: YPD8_1552.
2,3,5-Trichlorodienelactone <=> 2,3,5-Trichloromaleylacetate. 2,3,5-Trichlorodienelactone + H2O <=> 2,3,5-Trichloromaleylacetate (R09136, EC 3.1.1.45). Catalysed by carboxymethylenebutenolidase: YPD8_3336.
3-Chloro-2-methyldienelactone <=> 3-Chloro-2-methylmaleylacetate. 3-Chloro-2-methyldienelactone + H2O <=> 3-Chloro-2-methylmaleylacetate (R09220, EC 3.1.1.45). Catalysed by carboxymethylenebutenolidase: YPD8_3336.
2-Chloro-5-methyl-cis-dienelactone <=> 2-Chloro-5-methylmaleylacetate. 2-Chloro-5-methyl-cis-dienelactone + H2O <=> 2-Chloro-5-methylmaleylacetate (R09222, EC 3.1.1.45). Catalysed by carboxymethylenebutenolidase: YPD8_3336.
1D-chiro-Inositol <=> 1-Keto-D-chiro-inositol. 1D-chiro-Inositol + NAD+ <=> 1-Keto-D-chiro-inositol + NADH + H+ (R09951, EC 1.1.1.369). Catalysed by myo-inositol 2-dehydrogenase / D-chiro-inositol 1-dehydrogenase: YPD8_2255.
Methanesulfonic acid <=> Sulfite. Methanesulfonic acid + Reduced FMN + Oxygen <=> FMN + Sulfite + H2O + Formaldehyde (R10206, EC 1.14.14.34, 1.14.14.5). Catalysed by FMN reductase: ssuE (YPD8_3224); alkanesulfonate monooxygenase: ssuD (YPD8_3222).
3,24-Dioxocholest-4-en-26-oyl-CoA <=> 3-Oxochol-4-en-24-oyl-CoA. 3,24-Dioxocholest-4-en-26-oyl-CoA + CoA <=> 3-Oxochol-4-en-24-oyl-CoA + Propanoyl-CoA (R13467, EC 2.3.1.16). Catalysed by acetyl-CoA acyltransferase: YPD8_2538, fadA.
3,22-Dioxochol-4-en-24-oyl-CoA <=> 3-Oxopregnene-20-carboxyl-CoA. 3,22-Dioxochol-4-en-24-oyl-CoA + CoA <=> 3-Oxopregnene-20-carboxyl-CoA + Acetyl-CoA (R13471, EC 2.3.1.16). Catalysed by acetyl-CoA acyltransferase: YPD8_2538, fadA.
3-[(3aS,4S,5R,7aS)-5-Hydroxy-7a-methyl-1-oxooctahydro-1H-inden-4-yl]-3-oxopropanoyl-CoA <=> (3aS,4S,5R,7aS)-5-Hydroxy-7a-methyl-1-oxooctahydro-1H-indene-4-carboxyl-CoA + Acetyl-CoA. 3-[(3aS,4S,5R,7aS)-5-Hydroxy-7a-methyl-1-oxooctahydro-1H-inden-4-yl]-3-oxopropanoyl-CoA + CoA <=> (3aS,4S,5R,7aS)-5-Hydroxy-7a-methyl-1-oxooctahydro-1H-indene-4-carboxyl-CoA + Acetyl-CoA (R13479, EC 2.3.1.16). Catalysed by acetyl-CoA acyltransferase: YPD8_2538, fadA.
9-Carboxy-6-methyl-3,7-dioxononanoyl-CoA <=> 7-Carboxy-4-methyl-5-oxoheptanoyl-CoA. 9-Carboxy-6-methyl-3,7-dioxononanoyl-CoA + CoA <=> 7-Carboxy-4-methyl-5-oxoheptanoyl-CoA + Acetyl-CoA (R13483, EC 2.3.1.16). Catalysed by acetyl-CoA acyltransferase: YPD8_2538, fadA.

## Other genes on the map
kduI (YPD8_2017): 5-keto-4-deoxyuronate isomerase [K01815; EC 5.3.1.17]
fdx (YPD8_2418): adrenodoxin family ferredoxin [K04755]

## Modules complete in this genome
Pentose phosphate pathway, oxidative phase, glucose-6P => ribulose-5P (M00006)
Pentose phosphate pathway, non-oxidative phase, fructose-6P => ribose-5P (M00007)
Entner-Doudoroff pathway, glucose-6P => glyceraldehyde-3P + pyruvate (M00008)
Assimilatory sulfate reduction, sulfate => H2S (M00176)
Homoprotocatechuate degradation, homoprotocatechuate => 2-oxohept-3-enedioate (M00533)
Dissimilatory nitrate reduction, nitrate => ammonia (M00530)
Galacturonate degradation, bacteria, galacturonate => pyruvate + glyceraldehyde-3P (M00631)
Phosphate acetyltransferase-acetate kinase pathway, acetyl-CoA => acetate (M00579)
CAM (Crassulacean acid metabolism), dark (M00168)

## Related pathways
Glycolysis / Gluconeogenesis; Citrate cycle (TCA cycle); Pentose phosphate pathway; Fructose and mannose metabolism; Ascorbate and aldarate metabolism; Purine metabolism; Glycine, serine and threonine metabolism; Lysine biosynthesis; Lysine degradation; Tyrosine metabolism; Phenylalanine metabolism; Chlorocyclohexane and chlorobenzene degradation; Benzoate degradation; Fluorobenzoate degradation; Phosphonate and phosphinate metabolism; Inositol phosphate metabolism; Pyruvate metabolism; Toluene degradation; Chloroalkane and chloroalkene degradation; Naphthalene degradation; Glyoxylate and dicarboxylate metabolism; Nitrotoluene degradation; Methane metabolism; Carbon fixation by Calvin cycle; Other carbon fixation pathways; Vitamin B6 metabolism; Nicotinate and nicotinamide metabolism; Pinene, camphor and geraniol degradation; Nitrogen metabolism; Sulfur metabolism; Caprolactam degradation
